halo_metacyc_kegg (Halo-GEM): Aminobenzoate degradation
Organism: an organism that the file does not name
5 reactions and 5 genes.

- [Reduced NADPH---hemoprotein reductase] + oxygen + parathion <=> [Oxidized NADPH---hemoprotein reductase] + S0 + paraoxon + H2O in the system. parathion,NADPH---hemoprotein reductase:oxygen oxidoreductase (paraoxon-forming) (EC 1.14.14.1), encoded by TD01GL000474.
- benzamide + H2O <=> ammonia + benzoate in the system. Acylamide aminohydrolase (EC 3.5.1.4), encoded by TD01GL002427.
- (S)-mandelate + FMN <=> FMNH2 + phenylglyoxylate in the system. (S)-2-hydroxy-2-phenylacetate:acceptor 2-oxidoreductase (EC 1.1.99.31), encoded by TD01GL001814 or TD01GL000070.
- 3-hydroxyaminophenol <=> 4-Aminocatechol in the system. 3-(hydroxyamino)phenol hydroxymutase (EC 5.4.4.3), encoded by TD01GL000237.
- 4-Carboxy-2-hydroxy-6-methoxy-6-oxohexa-2,4-dienoate <=> 2-pyrone-4,6-dicarboxylate + methanol in the system. R09274, no gene assigned.

Genes: TD01GL000474, TD01GL002427, TD01GL001814, TD01GL000070, TD01GL000237